# Cardiolipin Biosynthesis CL(18:2(9Z,12Z)/14:0/22:5(4Z,7Z,10Z,13Z,16Z)/16:1(9Z)) (SMP0656588)

Organism: Rattus norvegicus
Category: Metabolite Pathway / Metabolic
Propagated by homology from SMP0216782

## Description
Cardiolipin (CL) is an important component of the inner mitochondrial membrane where it constitutes about 20% of the total lipid composition. It is essential for the optimal function of numerous enzymes that are involved in mitochondrial energy metabolism (Wikipedia). Cardiolipin biosynthesis occurs mainly in the mitochondria, but there also exists an alternative synthesis route for CDP-diacylglycerol that takes place in the endoplasmic reticulum. This second route may supplement this pathway. All membrane-localized enzymes are coloured dark green in the image. First, dihydroxyacetone phosphate (or glycerone phosphate) from glycolysis is used by the cytosolic enzyme glycerol-3-phosphate dehydrogenase [NAD(+)] to synthesize sn-glycerol 3-phosphate. Second, the mitochondrial outer membrane enzyme glycerol-3-phosphate acyltransferase esterifies an acyl-group to the sn-1 position of sn-glycerol 3-phosphate to form 1-acyl-sn-glycerol 3-phosphate (lysophosphatidic acid or LPA). Third, the enzyme 1-acyl-sn-glycerol-3-phosphate acyltransferase converts LPA into phosphatidic acid (PA or 1,2-diacyl-sn-glycerol 3-phosphate) by esterifying an acyl-group to the sn-2 position of the glycerol backbone. PA is then transferred to the inner mitochondrial membrane to continue cardiolipin synthesis. Fourth, magnesium-dependent phosphatidate cytidylyltransferase catalyzes the conversion of PA into CDP-diacylglycerol. Fifth, CDP-diacylglycerol--glycerol-3-phosphate 3-phosphatidyltransferase synthesizes phosphatidylglycerophosphate (PGP). Sixth, phosphatidylglycerophosphatase and protein-tyrosine phosphatase dephosphorylates PGP to form phosphatidylglycerol (PG). Last, cardiolipin synthase catalyzes the synthesis of cardiolipin by transferring a phosphatidyl group from a second CDP-diacylglycerol to PG. It requires a divalent metal cation cofactor.

## References
PMID 15057822, PMID 22673903, PMID 15489334, PMID 15632090